pyrimidine deoxyribonucleotides de novo biosynthesis I in an organism or community that the file does not name
Subsystem of Generated from BioCyc Pathway/Genome Database (SystemsBioinformatics/pub-data), a genome-scale metabolic model of an organism or community that the file does not name. It holds 3 reactions and 3 genes.

reaction | equation | compartment | EC | gene rule | PMID
CDPREDUCT-RXN | CDP + a reduced thioredoxin → dCDP + an oxidized thioredoxin + H2O | CCO-CYTOSOL | 1.17.4.1 | (BP2983) or (BP2984) | -
UDPREDUCT-RXN | UDP + a reduced thioredoxin → dUDP + an oxidized thioredoxin + H2O | CCO-CYTOSOL | 1.17.4.1 | (BP2983) or (BP2984) | -
DUDPKIN-RXN: ATP:nucleoside-diphosphate phosphatransferase | dUDP + ATP → dUTP + ADP | CCO-CYTOSOL | 2.7.4.6 | BP2202 | -

Genes: BP2202, BP2983, BP2984